Organism: Bos taurus
Category: Metabolic
Propagated by homology from PW041293

## Reactions among these elements
1. Dihydroxyacetone phosphate + NADH => Glycerol 3-phosphate + NAD; catalysed by Glycerol-3-phosphate dehydrogenase [NAD(+)], cytoplasmic (GPD1)
2. Isoeicosanoyl-CoA + Glycerol 3-phosphate => Coenzyme A + LysoPA(i-20:0/0:0); catalysed by Glycerol-3-phosphate acyltransferase (GNPAT)
3. LysoPA(i-20:0/0:0) + Isotridecanoyl-CoA => Coenzyme A + PA(i-20:0/i-13:0); catalysed by 1-Acyl-sn-glycerol-3-phosphate acyltransferase (AGPAT1)
4. PA(i-20:0/i-13:0) + Water => DG(i-20:0/i-13:0/0:0) + Phosphate; catalysed by Phosphatidate phosphatase
5. DG(i-20:0/i-13:0/0:0) + Lauroyl-CoA => TG(i-20:0/i-13:0/12:0) + Coenzyme A; catalysed by Diacylglycerol O-acyltransferase

## Proteins
Glycerol-3-phosphate dehydrogenase [NAD(+)], cytoplasmic (GPD1, Q5EA88)

## Metabolites
Coenzyme A; DG(i-20:0/i-13:0/0:0); Dihydroxyacetone phosphate; Glycerol 3-phosphate; Hydrogen Ion; Isoeicosanoyl-CoA; Isotridecanoyl-CoA; Lauroyl-CoA; LysoPA(i-20:0/0:0); NAD; NADH; PA(i-20:0/i-13:0); Phosphate; TG(i-20:0/i-13:0/12:0); Water

## Summary
A triglyceride (TG, triacylglycerol, TAG, or triacylglyceride) is an ester derived from glycerol and three fatty acids. Triglycerides are the main constituents of body fat in humans and other animals, as well as vegetable fat. They are also present in the blood to enable the bidirectional transference of adipose fat and blood glucose from the liver, and are a major component of human skin oils. (Wikipedia) De novo biosynthesis of triglycerides is also known as the phosphatidic acid pathway, and it is mainly associated with the liver and adipose tissue. All membrane-localized enzymes are coloured dark green in the image. First, dihydroxyacetone phosphate (or glycerone phosphate) from glycolysis is used by the cytosolic enzyme glycerol-3-phosphate dehydrogenase [NAD(+)] to synthesize sn-glycerol 3-phosphate. Second, the mitochondrial outer membrane enzyme glycerol-3-phosphate acyltransferase esterifies an acyl-group to the sn-1 position of sn-glycerol 3-phosphate to form 1-acyl-sn-glycerol 3-phosphate (lysophosphatidic acid or LPA). The next three steps are localized to the endoplasmic reticulum membrane. The enzyme 1-acyl-sn-glycerol-3-phosphate acyltransferase converts LPA into phosphatidic acid (1,2-diacyl-sn-glycerol 3-phosphate) by esterifying an acyl-group to the sn-2 position of the glycerol backbone. Next, magnesium-dependent phosphatidate phosphatase catalyzes the conversion of phosphatidic acid into diacylglycerol. Last, the enzyme diacylglycerol O-acyltransferase synthesizes triacylglycerol from diacylglycerol and a fatty acyl-CoA.

Pathway: De Novo Triacylglycerol Biosynthesis TG(i-20:0/i-13:0/12:0) (PW165800)